L-Carnitine Degradation I (SMP0469905)

Organism: Laribacter hongkongensis HLHK9
Category: Metabolite Pathway / Metabolic
Propagated by homology from SMP0002051

Summary:
L-Carnitine can stimulate anaerobic growth of E.coli when exogenous electron acceptors (i.e. nitrate, etc.) are absent. During anaerobic growth, E.coli can reduce L-carnitine to γ-butyrobetaine by CoA-linked intermediates when carbon and nitrogen are present in the system. Therefore, L-carnitine may act as external electron acceptor for anaerobic growth as well as generation of an osmoprotectant for cell.